Glycine, serine, alanine, and threonine metabolism in Porphyromonas gingivalis ATCC 33277
Subsystem of EMBL GEMs Porphyromonas gingivalis ATCC 33277, a genome-scale metabolic model of Porphyromonas gingivalis ATCC 33277. It holds 3 reactions and 3 genes.
The model file names no subsystems; reactions are grouped by the subsystem or pathway that their identifiers have in BiGG, VMH, KEGG or MetaCyc, so a group may be only a fragment of its pathway.

reaction | equation | compartment | EC | gene rule | PMID
Glycine C acetyltransferase  irreversible | L-2-Amino-3-oxobutanoate + CoA → Acetyl-CoA + Glycine | cytosol | 2.3.1.37 | kbl | -
L-allo-Threonine Aldolase | L-Allo-threonine → Acetaldehyde + Glycine | cytosol | 4.1.2.5 | glyA | -
Threonine aldolase | L-Threonine → Acetaldehyde + Glycine | cytosol | 4.1.2.5 | glyA or PGN_RS07130 | -